Cardiolipin Biosynthesis CL(18:1(9Z)/18:3(9Z,12Z,15Z)/18:3(9Z,12Z,15Z)/20:4(5Z,8Z,11Z,14Z)) (SMP0084952, PW085970)

Organism: Caenorhabditis elegans
Category: Metabolite Pathway / Metabolic

Summary:
Cardiolipin (CL) is an important component of the inner mitochondrial membrane where it constitutes about 20% of the total lipid composition. It is essential for the optimal function of numerous enzymes that are involved in mitochondrial energy metabolism (Wikipedia). Cardiolipin biosynthesis occurs mainly in the mitochondria, but there also exists an alternative synthesis route for CDP-diacylglycerol that takes place in the endoplasmic reticulum. This second route may supplement this pathway. All membrane-localized enzymes are coloured dark green in the image. First, dihydroxyacetone phosphate (or glycerone phosphate) from glycolysis is used by the cytosolic enzyme glycerol-3-phosphate dehydrogenase [NAD(+)] to synthesize sn-glycerol 3-phosphate. Second, the mitochondrial outer membrane enzyme glycerol-3-phosphate acyltransferase esterifies an acyl-group to the sn-1 position of sn-glycerol 3-phosphate to form 1-acyl-sn-glycerol 3-phosphate (lysophosphatidic acid or LPA). Third, the enzyme 1-acyl-sn-glycerol-3-phosphate acyltransferase converts LPA into phosphatidic acid (PA or 1,2-diacyl-sn-glycerol 3-phosphate) by esterifying an acyl-group to the sn-2 position of the glycerol backbone. PA is then transferred to the inner mitochondrial membrane to continue cardiolipin synthesis. Fourth, magnesium-dependent phosphatidate cytidylyltransferase catalyzes the conversion of PA into CDP-diacylglycerol. Fifth, CDP-diacylglycerol--glycerol-3-phosphate 3-phosphatidyltransferase synthesizes phosphatidylglycerophosphate (PGP). Sixth, phosphatidylglycerophosphatase and protein-tyrosine phosphatase dephosphorylates PGP to form phosphatidylglycerol (PG). Last, cardiolipin synthase catalyzes the synthesis of cardiolipin by transferring a phosphatidyl group from a second CDP-diacylglycerol to PG.

Proteins:
Probable glycerol-3-phosphate dehydrogenase 2 (gpdh-2, P34517); Probable cardiolipin synthase (CMP-forming) (crls-1, O01916); Uncharacterized protein (F13D11.3, Q19388); CDP-diacylglycerol--glycerol-3-phosphate 3-phosphatidyltransferase (pgs-1, Q9BL79); Phosphatidate cytidylyltransferase (cdgs-1, P53439); Putative 1-acyl-sn-glycerol-3-phosphate acyltransferase acl-1 (acl-1, Q93841); Probable glycerol-3-phosphate acyltransferase, mitochondrial (acl-6, Q22949)

Metabolites:
CDP-DG(18:1(9Z)/18:3(9Z,12Z,15Z)); CDP-DG(18:3(9Z,12Z,15Z)/20:4(5Z,8Z,11Z,14Z)); CL(18:1(9Z)/18:3(9Z,12Z,15Z)/18:3(9Z,12Z,15Z)/20:4(5Z,8Z,11Z,14Z)); Coenzyme A; Cytidine monophosphate; Cytidine triphosphate; Dihydroxyacetone phosphate; Glycerol 3-phosphate; Hydrogen Ion; LPA(18:1(9Z)/0:0); NAD; NADH; Oleoyl-CoA; PA(18:1(9Z)/18:3(9Z,12Z,15Z)); PG(18:1(9Z)/18:3(9Z,12Z,15Z)); PGP(18:1(9Z)/18:3(9Z,12Z,15Z)); Phosphate; Pyrophosphate; Water; alpha-Linolenoyl-CoA

Steps:
1. NADH + Dihydroxyacetone phosphate + Hydrogen Ion => NAD + Glycerol 3-phosphate; catalysed by Glycerol-3-phosphate dehydrogenase [NAD(+)], cytoplasmic (gpdh-2)
2. Oleoyl-CoA + Glycerol 3-phosphate => Coenzyme A + LPA(18:1(9Z)/0:0); catalysed by Probable glycerol-3-phosphate acyltransferase, mitochondrial (acl-6)
3. LPA(18:1(9Z)/0:0) + alpha-Linolenoyl-CoA => Coenzyme A + PA(18:1(9Z)/18:3(9Z,12Z,15Z)); catalysed by Putative 1-acyl-sn-glycerol-3-phosphate acyltransferase acl-1 (acl-1)
4. Transport: PA(18:1(9Z)/18:3(9Z,12Z,15Z)) [Mitochondrial Outer Membrane] => PA(18:1(9Z)/18:3(9Z,12Z,15Z)) [Mitochondrial Inner Membrane]
5. Cytidine triphosphate + PA(18:1(9Z)/18:3(9Z,12Z,15Z)) => CDP-DG(18:1(9Z)/18:3(9Z,12Z,15Z)) + Pyrophosphate; catalysed by Phosphatidate cytidylyltransferase (cdgs-1); EC 2.7.7.41
6. CDP-DG(18:1(9Z)/18:3(9Z,12Z,15Z)) + Glycerol 3-phosphate => Cytidine monophosphate + PGP(18:1(9Z)/18:3(9Z,12Z,15Z)); catalysed by CDP-diacylglycerol--glycerol-3-phosphate 3-phosphatidyltransferase (pgs-1); EC 2.7.8.5
7. Water + PGP(18:1(9Z)/18:3(9Z,12Z,15Z)) => PG(18:1(9Z)/18:3(9Z,12Z,15Z)) + Phosphate; catalysed by Uncharacterized protein (F13D11.3)
8. PG(18:1(9Z)/18:3(9Z,12Z,15Z)) + CDP-DG(18:3(9Z,12Z,15Z)/20:4(5Z,8Z,11Z,14Z)) => Cytidine monophosphate + CL(18:1(9Z)/18:3(9Z,12Z,15Z)/18:3(9Z,12Z,15Z)/20:4(5Z,8Z,11Z,14Z)); catalysed by Probable cardiolipin synthase (CMP-forming) (crls-1)

Linked pathways:
Glycolysis via Dihydroxyacetone phosphate

References:
PMID 22409430, PMID 28978773, PMID 26121959, PMID 7906398, PMID 9851916, PMID 24449268